Galactolipids metabolism in an organism or community that the file does not name
Subsystem of ModelinRefCondition_sqdg184_6_9_12_15_c (bgoli/cbmpy-dev), a genome-scale metabolic model of an organism or community that the file does not name. It holds 23 reactions.
The model file names no subsystems; reactions are grouped by the subsystem or pathway that their identifiers have in BiGG, VMH, KEGG or MetaCyc, so a group may be only a fragment of its pathway.

1. Phosphatidate phosphatase (n-C18_3) (PAPA183_6_9_12)
   H2O + 1,2-dioctadec-6-9-12-trienoyl-sn-glycerol 3-phosphate -> Phosphate + 1,2-Diacyl-sn-glycerol (dioctadec-6-9-12-trienoyl, n-C18_3)  (cytosol)

2. UDPgalactose_1,2-diacylglycerol 3-beta-D-galactosyltransferase (n-C18_3) (MGDG183_6_9_12)
   UDPgalactose + 1,2-Diacyl-sn-glycerol (dioctadec-6-9-12-trienoyl, n-C18_3) -> H+ + UDP + 1,2-Diacyl-3-beta-D-galactosyl-sn-glycerol (n-C18_3)  (cytosol)

3. digalactosyldiacylglycerol synthase (n-C18_3) (DGDG183_6_9_12)
   UDPgalactose + 1,2-Diacyl-3-beta-D-galactosyl-sn-glycerol (n-C18_3) -> UDP + Digalactosyl-diacylglycerol(n-C18_3)  (cytosol)

4. Phosphatidate phosphatase (n-C18_1) (PAPA181_9)
   H2O + 1,2-dioctadec-9-enoyl-sn-glycerol 3-phosphate -> Phosphate + 1,2-Diacyl-sn-glycerol (dioctadec-9-enoyl, n-C18_1)  (cytosol)

5. UDPgalactose_1,2-diacylglycerol 3-beta-D-galactosyltransferase (n-C18_1) (MGDG181_9)
   UDPgalactose + 1,2-Diacyl-sn-glycerol (dioctadec-9-enoyl, n-C18_1) -> H+ + UDP + 1,2-Diacyl-3-beta-D-galactosyl-sn-glycerol (n-C18_1)  (cytosol)

6. digalactosyldiacylglycerol synthase (n-C18_1) (DGDG181_9)
   UDPgalactose + 1,2-Diacyl-3-beta-D-galactosyl-sn-glycerol (n-C18_1) -> UDP + Digalactosyl-diacylglycerol(n-C18_1)  (cytosol)

7. Phosphatidate phosphatase (n-C18_4) (PAPA184_6_9_12_15)
   H2O + 1,2-dioctadec-6-9-12-15-tetraenoyl-sn-glycerol 3-phosphate -> Phosphate + 1,2-Diacyl-sn-glycerol (dioctadec-6-9-12-15-tetraenoyl, n-C18_4)  (cytosol)

8. UDPgalactose_1,2-diacylglycerol 3-beta-D-galactosyltransferase (n-C18_4) (MGDG184_6_9_12_15)
   UDPgalactose + 1,2-Diacyl-sn-glycerol (dioctadec-6-9-12-15-tetraenoyl, n-C18_4) -> H+ + UDP + 1,2-Diacyl-3-beta-D-galactosyl-sn-glycerol (n-C18_4)  (cytosol)

9. digalactosyldiacylglycerol synthase (n-C18_4) (DGDG184_6_9_12_15)
   UDPgalactose + 1,2-Diacyl-3-beta-D-galactosyl-sn-glycerol (n-C18_4) -> UDP + Digalactosyl-diacylglycerol(n-C18_4)  (cytosol)

10. Phosphatidate phosphatase (n-C18_2) (PAPA182_9_12)
   H2O + 1,2-dioctadec-9-12-dienoyl-sn-glycerol 3-phosphate -> Phosphate + 1,2-Diacyl-sn-glycerol (dioctadec-9-12-dienoyl, n-C18_2)  (cytosol)

11. UDPgalactose_1,2-diacylglycerol 3-beta-D-galactosyltransferase (n-C18_2) (MGDG182_9_12)
   UDPgalactose + 1,2-Diacyl-sn-glycerol (dioctadec-9-12-dienoyl, n-C18_2) -> H+ + UDP + 1,2-Diacyl-3-beta-D-galactosyl-sn-glycerol (n-C18_2)  (cytosol)

12. digalactosyldiacylglycerol synthase (n-C18_2) (DGDG182_9_12)
   UDPgalactose + 1,2-Diacyl-3-beta-D-galactosyl-sn-glycerol (n-C18_2) -> UDP + Digalactosyl-diacylglycerol(n-C18_2)  (cytosol)

13. UDPgalactose_1,2-diacylglycerol 3-beta-D-galactosyltransferase (n-C16_0) (MGDG160)
   UDPgalactose + 1,2-Diacyl-sn-glycerol (dihexadecanoyl, n-C16_0) -> H+ + 1,2-Diacyl-3-beta-D-galactosyl-sn-glycerol (n-C16) + UDP  (cytosol)

14. digalactosyldiacylglycerol synthase (n-C16_0) (DGDG160)
   UDPgalactose + 1,2-Diacyl-3-beta-D-galactosyl-sn-glycerol (n-C16) -> Digalactosyl-diacylglycerol(n-C16) + UDP  (cytosol)

15. UDPgalactose_1,2-diacylglycerol 3-beta-D-galactosyltransferase (n-C16_1) (MGDG161)
   UDPgalactose + 1,2-Diacyl-sn-glycerol (dihexadec-9-enoyl, n-C16_1) -> H+ + UDP + 1,2-Diacyl-3-beta-D-galactosyl-sn-glycerol (n-C16_1)  (cytosol)

16. digalactosyldiacylglycerol synthase (n-C16_1) (DGDG161)
   UDPgalactose + 1,2-Diacyl-3-beta-D-galactosyl-sn-glycerol (n-C16_1) -> UDP + Digalactosyl-diacylglycerol(n-C16_1)  (cytosol)

17. UDPgalactose_1,2-diacylglycerol 3-beta-D-galactosyltransferase (n-C18_1) (MGDG181)
   UDPgalactose + 1,2-Diacyl-sn-glycerol (dioctadec-11-enoyl, n-C18_1) -> H+ + UDP + 1,2-Diacyl-3-beta-D-galactosyl-sn-glycerol (n-C18_1)  (cytosol)

18. digalactosyldiacylglycerol synthase (n-C18_1) (DGDG181)
   UDPgalactose + 1,2-Diacyl-3-beta-D-galactosyl-sn-glycerol (n-C18_1) -> UDP + Digalactosyl-diacylglycerol(n-C18_1)  (cytosol)

19. UDPgalactose_1,2-diacylglycerol 3-beta-D-galactosyltransferase (n-C18_0) (MGDG180)
   UDPgalactose + 1,2-Diacyl-sn-glycerol (dioctadecanoyl, n-C18_0) -> H+ + UDP + 1,2-Diacyl-3-beta-D-galactosyl-sn-glycerol (n-C18_0)  (cytosol)

20. digalactosyldiacylglycerol synthase (n-C18_0) (DGDG180)
   UDPgalactose + 1,2-Diacyl-3-beta-D-galactosyl-sn-glycerol (n-C18_0) -> UDP + Digalactosyl-diacylglycerol(n-C18_0)  (cytosol)

21. Phosphatidate phosphatase (n-C18_3) (PAPA183_9_12_15)
   H2O + 1,2-dioctadec-9-12-15-trienoyl-sn-glycerol 3-phosphate -> Phosphate + 1,2-Diacyl-sn-glycerol (dioctadec-9-12-15-trienoyl, n-C18_3)  (cytosol)

22. UDPgalactose_1,2-diacylglycerol 3-beta-D-galactosyltransferase (n-C18_3) (MGDG183_9_12_15)
   UDPgalactose + 1,2-Diacyl-sn-glycerol (dioctadec-9-12-15-trienoyl, n-C18_3) -> H+ + UDP + 1,2-Diacyl-3-beta-D-galactosyl-sn-glycerol (n-C18_3)  (cytosol)

23. digalactosyldiacylglycerol synthase (n-C18_3) (DGDG183_9_12_15)
   UDPgalactose + 1,2-Diacyl-3-beta-D-galactosyl-sn-glycerol (n-C18_3) -> UDP + Digalactosyl-diacylglycerol(n-C18_3)  (cytosol)